One subsystem of M_xanthus_V4_efflux_P_Caulobacter (BondonMickael/M_xanthus-E_coli-Predation), a genome-scale metabolic model of an organism or community that the file does not name: 9 reactions and 8 genes.
The model file names no subsystems; reactions are grouped by the subsystem or pathway that their identifiers have in BiGG, VMH, KEGG or MetaCyc, so a group may be only a fragment of its pathway.

1. Transport of succinate, extracellular [c], EC 2.A.56.-.-
   H+ [extracellular space] + Succinate [extracellular space] -> H+ [cytosol] + Succinate [cytosol]
   Genes: MXAN_2970

2. Ammonia transport via diffusion
   NH3 [extracellular space] <-> NH3 [cytosol]
   Genes: MXAN_6181

3. Proton sodium antiport
   H+ [cytosol] + Na+ [extracellular space] <-> H+ [extracellular space] + Na+ [cytosol]
   Genes: MXAN_3848 or (MXAN_3898 and MXAN_6055) or (MXAN_0260 and MXAN_5112) or (MXAN_3898 and MXAN_6055)

4. L-proline transport in via proton symport
   H+ [extracellular space] + L-Proline [extracellular space] <-> H+ [cytosol] + L-Proline [cytosol]
   Genes: MXAN_6841

5. acetate reversible transport via proton symport [c], EC 2.A.1.13.-
   Acetate [extracellular space] + H+ [extracellular space] <-> Acetate [cytosol] + H+ [cytosol]

6. Methanol diffusion
   Methanol [extracellular space] <-> Methanol [cytosol]

7. ethanol transport via diffusion (extracellular to periplasm)
   Ethanol [cytosol] -> Ethanol [extracellular space]

8. sulfite transport via diffusion (extracellular to periplasm)
   Sulfite [cytosol] -> Sulfite [extracellular space]

9. calcium transport in/out via proton antiporter, EC 2.A.19.-.-
   Ca2+ [cytosol] + H+ [extracellular space] <-> Ca2+ [extracellular space] + H+ [cytosol]

Genes: MXAN_2970, MXAN_6181, MXAN_3848, MXAN_3898, MXAN_6055, MXAN_0260, MXAN_5112, MXAN_6841

Subsystem: Transport, extracellular